Terpenoid backbone biosynthesis in Streptococcus pyogenes STAB901
Subsystem of 1440772.3 (emmamglass/PATHGENN), a genome-scale metabolic model of Streptococcus pyogenes STAB901. It holds 12 reactions and 12 genes.
The model file names no subsystems; reactions are grouped by the subsystem or pathway that their identifiers have in BiGG, VMH, KEGG or MetaCyc, so a group may be only a fragment of its pathway.
Gene identifiers with a prefix, such as sds:SDEG_0125, appear to be sequence matches in KEGG and can belong to other species.

1. Cdp-Me Kinase (rxn27525_c), EC 2.7.1.148
   4--cytidine5-diphospho-2-C-methyl-D-erythritol + ATP <-> 2-phospho-4--cytidine5-diphospho-2-C-methyl-D-erythritol + ADP + H+  (cytosol)
   Genes: sds:SDEG_0125 or sdg:SDE12394_00460

2. (E)-4-hydroxy-3-methylbut-2-en-1-yl diphosphate reductase (rxn26481_c), EC 1.17.1.2
   1-Hydroxy-2-methyl-2-butenyl 4-diphosphate + NADH + H+ -> DMAPP + H2O + NAD  (cytosol)
   Genes: sth:STH1670 or piv:NCTC13079_00754

3. (2E,6E)-farnesyl diphosphate synthetase (rxn38135_c), EC 2.5.1.1
   Isopentenyldiphosphate + DMAPP -> PPi + H+ + Geranyldiphosphate  (cytosol)
   Genes: spi:MGAS10750_Spy1338

4. (2E,6E)-farnesyl diphosphate synthase (rxn38104_c), EC 2.5.1.10
   Geranyldiphosphate + Isopentenyldiphosphate -> Farnesyldiphosphate + PPi + H+  (cytosol)
   Genes: spi:MGAS10750_Spy1338

5. Trans,Trans-Farnesyl-Diphosphate:Isopentenyl-Diphosphate Farnesyltranstransferase (rxn38099_c), EC 2.5.1.29
   Isopentenyldiphosphate + Farnesyldiphosphate -> Geranylgeranyl diphosphate + PPi + H+  (cytosol)
   Genes: spi:MGAS10750_Spy1338

6. Isopentenylpyrophosphate Isomerase (rxn19936_c), EC 5.3.3.2
   Isopentenyldiphosphate <-> DMAPP  (cytosol)
   Genes: spy:SPy_0879

7. (E)-4-hydroxy-3-methylbut-2-en-1-yl diphosphate reductase (rxn19956_c), EC 1.17.1.2
   NADPH + H+ + 1-Hydroxy-2-methyl-2-butenyl 4-diphosphate -> H2O + NADP + Isopentenyldiphosphate  (cytosol)
   Genes: sth:STH1670 or piv:NCTC13079_00754

8. Di-Trans,Poly-Cis-Decaprenyl-Diphosphate:Isopentenyl-Diphosphate (rxn32376_c), EC 2.5.1.31
   7 Isopentenyldiphosphate + trans,trans,cis-Geranylgeranyl diphosphate -> Bactoprenyl diphosphate + 7 PPi + 7 H+  (cytosol)
   Genes: spj:MGAS2096_Spy1699

9. 1-Deoxy-D-xylulose-5-phosphate isomeroreductase (rxn19646_c), EC 1.1.1.267
   2-C-methyl-D-erythritol4-phosphate + NADP <-> 1-deoxy-D-xylulose5-phosphate + NADPH + H+  (cytosol)
   Genes: psim:KR76_10670

10. Hydroxymethylglutaryl-Coa Reductase (rxn37685_c), EC 1.1.1.88
   Mevalonic acid + 2 NAD + CoA <-> 2 NADH + 2 H+ + HMG-CoA  (cytosol)
   Genes: spy:SPy_0880

11. Atp:(R)-5-Phosphomevalonate Phosphotransferase (rxn20592_c), EC 2.7.4.2
   5-phosphomevalonate + ATP + H+ <-> 5-diphosphomevalonate + ADP  (cytosol)
   Genes: spyo:STAB901_03685

12. Atp:(R)-5-Diphosphomevalonate Carboxy-Lyase (Adding Atp; Isopentenyl-Diphosphate-Forming) (rxn00829_c), EC 4.1.1.33
   5-diphosphomevalonate + ATP -> Isopentenyldiphosphate + ADP + Phosphate + CO2  (cytosol)
   Genes: spg:SpyM3_0596 or sph:MGAS10270_Spy0741